A KEGG organism pathway
Organism: Arthrobacter sp. ATA002 (Prokaryotes > Bacteria > Actinomycetota > Arthrobacter)
Genes are placed on KEGG's reference pathway by orthology. The organism may not use every step.
Only part of this genome's gene assignments is listed here.

## Reactions
Acetyl-[acyl-carrier protein] + Malonyl-[acyl-carrier protein] => Acetoacetyl-[acp]. Acetyl-[acyl-carrier protein] + Malonyl-[acyl-carrier protein] <=> Acetoacetyl-[acp] + CO2 + Acyl-carrier protein (R04355, EC 2.3.1.179). Catalysed by 3-oxoacyl-[acyl-carrier-protein] synthase II: fabF (OL239_07505).
Acetoacetyl-[acp] => (3R)-3-Hydroxybutanoyl-[acyl-carrier protein]. (3R)-3-Hydroxybutanoyl-[acyl-carrier protein] + NADP+ <=> Acetoacetyl-[acp] + NADPH + H+ (R04533, EC 1.1.1.100). Catalysed by 3-oxoacyl-[acyl-carrier protein] reductase: OL239_06310, OL239_09075.
Butyryl-[acp] + Malonyl-[acyl-carrier protein] => 3-Oxohexanoyl-[acp]. Butyryl-[acp] + Malonyl-[acyl-carrier protein] <=> 3-Oxohexanoyl-[acp] + CO2 + Acyl-carrier protein (R04952, EC 2.3.1.179). Catalysed by 3-oxoacyl-[acyl-carrier-protein] synthase II: fabF.
3-Oxohexanoyl-[acp] => (3R)-3-Hydroxyhexanoyl-[acyl-carrier protein]. (3R)-3-Hydroxyhexanoyl-[acyl-carrier protein] + NADP+ <=> 3-Oxohexanoyl-[acp] + NADPH + H+ (R04953, EC 1.1.1.100). Catalysed by 3-oxoacyl-[acyl-carrier protein] reductase: OL239_06310, OL239_09075.
Hexanoyl-[acp] + Malonyl-[acyl-carrier protein] => 3-Oxooctanoyl-[acp]. Hexanoyl-[acp] + Malonyl-[acyl-carrier protein] <=> 3-Oxooctanoyl-[acp] + CO2 + Acyl-carrier protein (R04957, EC 2.3.1.179). Catalysed by 3-oxoacyl-[acyl-carrier-protein] synthase II: fabF.
3-Oxooctanoyl-[acp] => (3R)-3-Hydroxyoctanoyl-[acyl-carrier protein]. (3R)-3-Hydroxyoctanoyl-[acyl-carrier protein] + NADP+ <=> 3-Oxooctanoyl-[acp] + NADPH + H+ (R04536, EC 1.1.1.100). Catalysed by 3-oxoacyl-[acyl-carrier protein] reductase: OL239_06310, OL239_09075.
Octanoyl-[acp] + Malonyl-[acyl-carrier protein] => 3-Oxodecanoyl-[acp]. Octanoyl-[acp] + Malonyl-[acyl-carrier protein] <=> 3-Oxodecanoyl-[acp] + CO2 + Acyl-carrier protein (R04960, EC 2.3.1.179). Catalysed by 3-oxoacyl-[acyl-carrier-protein] synthase II: fabF.
3-Oxodecanoyl-[acp] => (3R)-3-Hydroxydecanoyl-[acyl-carrier protein]. (3R)-3-Hydroxydecanoyl-[acyl-carrier protein] + NADP+ <=> 3-Oxodecanoyl-[acp] + NADPH (R04534, EC 1.1.1.100). Catalysed by 3-oxoacyl-[acyl-carrier protein] reductase: OL239_06310, OL239_09075.
Decanoyl-[acp] + Malonyl-[acyl-carrier protein] => 3-Oxododecanoyl-[acp]. Decanoyl-[acp] + Malonyl-[acyl-carrier protein] <=> 3-Oxododecanoyl-[acp] + CO2 + Acyl-carrier protein (R04963, EC 2.3.1.179). Catalysed by 3-oxoacyl-[acyl-carrier-protein] synthase II: fabF.
3-Oxododecanoyl-[acp] => (3R)-3-Hydroxydodecanoyl-[acyl-carrier protein]. (3R)-3-Hydroxydodecanoyl-[acyl-carrier protein] + NADP+ <=> 3-Oxododecanoyl-[acp] + NADPH + H+ (R04964, EC 1.1.1.100). Catalysed by 3-oxoacyl-[acyl-carrier protein] reductase: OL239_06310, OL239_09075.
Dodecanoyl-[acyl-carrier protein] + Malonyl-[acyl-carrier protein] => 3-Oxotetradecanoyl-[acp]. Dodecanoyl-[acyl-carrier protein] + Malonyl-[acyl-carrier protein] <=> 3-Oxotetradecanoyl-[acp] + CO2 + Acyl-carrier protein (R04726, EC 2.3.1.179). Catalysed by 3-oxoacyl-[acyl-carrier-protein] synthase II: fabF.
3-Oxotetradecanoyl-[acp] => (3R)-3-Hydroxytetradecanoyl-[acyl-carrier protein]. (3R)-3-Hydroxytetradecanoyl-[acyl-carrier protein] + NADP+ <=> 3-Oxotetradecanoyl-[acp] + NADPH + H+ (R04566, EC 1.1.1.100). Catalysed by 3-oxoacyl-[acyl-carrier protein] reductase: OL239_06310, OL239_09075.
Tetradecanoyl-[acp] + Malonyl-[acyl-carrier protein] => 3-Oxohexadecanoyl-[acp]. Tetradecanoyl-[acp] + Malonyl-[acyl-carrier protein] <=> 3-Oxohexadecanoyl-[acp] + CO2 + Acyl-carrier protein (R04968, EC 2.3.1.179). Catalysed by 3-oxoacyl-[acyl-carrier-protein] synthase II: fabF.
3-Oxohexadecanoyl-[acp] => (3R)-3-Hydroxypalmitoyl-[acyl-carrier protein]. (3R)-3-Hydroxypalmitoyl-[acyl-carrier protein] + NADP+ <=> 3-Oxohexadecanoyl-[acp] + NADPH + H+ (R04543, EC 1.1.1.100). Catalysed by 3-oxoacyl-[acyl-carrier protein] reductase: OL239_06310, OL239_09075.
Palmitoyl-CoA => trans-Hexadec-2-enoyl-CoA. Palmitoyl-CoA + FAD <=> trans-Hexadec-2-enoyl-CoA + FADH2 (R01279, EC 1.3.3.6). Catalysed by acyl-CoA oxidase: OL239_09790.
Tetradecanoyl-CoA => trans-Tetradec-2-enoyl-CoA. Tetradecanoyl-CoA + FAD <=> trans-Tetradec-2-enoyl-CoA + FADH2 (R03990, EC 1.3.3.6). Catalysed by acyl-CoA oxidase: OL239_09790.
Lauroyl-CoA => 2-trans-Dodecenoyl-CoA. Lauroyl-CoA + FAD <=> 2-trans-Dodecenoyl-CoA + FADH2 (R03857, EC 1.3.3.6). Catalysed by acyl-CoA oxidase: OL239_09790.
Decanoyl-CoA => trans-Dec-2-enoyl-CoA. Decanoyl-CoA + FAD <=> trans-Dec-2-enoyl-CoA + FADH2 (R04754, EC 1.3.3.6). Catalysed by acyl-CoA oxidase: OL239_09790.
Octanoyl-CoA => trans-Oct-2-enoyl-CoA. Octanoyl-CoA + FAD <=> trans-Oct-2-enoyl-CoA + FADH2 (R03777, EC 1.3.3.6). Catalysed by acyl-CoA oxidase: OL239_09790.
Hexanoyl-CoA => trans-Hex-2-enoyl-CoA. Hexanoyl-CoA + FAD <=> trans-Hex-2-enoyl-CoA + FADH2 (R04751, EC 1.3.3.6). Catalysed by acyl-CoA oxidase: OL239_09790.
Butanoyl-CoA <=> Crotonoyl-CoA. Butanoyl-CoA + FAD <=> FADH2 + Crotonoyl-CoA (R01175, EC 1.3.3.6). Catalysed by acyl-CoA oxidase: OL239_09790.
(6Z,9Z,12Z,15Z,18Z,21Z)-Tetracosahexaenoyl-CoA => (2E,6Z,9Z,12Z,15Z,18Z,21Z)-Tetracosaheptaenoyl-CoA. (6Z,9Z,12Z,15Z,18Z,21Z)-Tetracosahexaenoyl-CoA + Oxygen <=> (2E,6Z,9Z,12Z,15Z,18Z,21Z)-Tetracosaheptaenoyl-CoA + Hydrogen peroxide (R07934, EC 1.3.3.6). Catalysed by acyl-CoA oxidase: OL239_09790.
(6Z,9Z,12Z,15Z,18Z)-Tetracosapentaenoyl-CoA => (2E,6Z,9Z,12Z,15Z,18Z)-Tetracosahexaenoyl-CoA. (6Z,9Z,12Z,15Z,18Z)-Tetracosapentaenoyl-CoA + Oxygen <=> (2E,6Z,9Z,12Z,15Z,18Z)-Tetracosahexaenoyl-CoA + Hydrogen peroxide (R07950, EC 1.3.3.6). Catalysed by acyl-CoA oxidase: OL239_09790.
Hexadecanoic acid => Palmitoyl-CoA. ATP + Hexadecanoic acid + CoA <=> AMP + Palmitoyl-CoA + Diphosphate (R01280, EC 6.2.1.3). Catalysed by long-chain-fatty-acid---CoA ligase: OL239_15175.
Hexadecanoyl-[acp] => 3-Oxostearoyl-[acp]. Hexadecanoyl-[acp] + Malonyl-[acyl-carrier protein] <=> 3-Oxostearoyl-[acp] + Acyl-carrier protein + CO2 (R07762, EC 2.3.1.179). Catalysed by 3-oxoacyl-[acyl-carrier-protein] synthase II: fabF.
3-Oxostearoyl-[acp] => (3R)-3-Hydroxyoctadecanoyl-[acyl-carrier protein]. 3-Oxostearoyl-[acp] + NADPH + H+ <=> (3R)-3-Hydroxyoctadecanoyl-[acyl-carrier protein] + NADP+ (R07763, EC 1.1.1.100). Catalysed by 3-oxoacyl-[acyl-carrier protein] reductase: OL239_06310, OL239_09075.

This pathway is Fatty acid metabolism - Arthrobacter sp. ATA002.
KEGG pathway arta01212
Class: Pathway map

## Modules complete in this genome
beta-Oxidation, acyl-CoA synthesis (M00086)
